One subsystem of 1382927.3 (emmamglass/PATHGENN), a genome-scale metabolic model of Helicobacter pylori oki898: 7 reactions and 8 genes.
The model file names no subsystems; reactions are grouped by the subsystem or pathway that their identifiers have in BiGG, VMH, KEGG or MetaCyc, so a group may be only a fragment of its pathway.
Identifiers like hpyj:HPOKI898_01265 are KEGG genes, often of other species, which seem to stand in for this genome's matching genes.

- Succinate + Q <-> QH2 + Fumarate in the cytosol. Complex_II (EC 1.3.5.1), encoded by hpyj:HPOKI898_01265 or hhe:HH_1813 or heq:HPF32_0199 or hpyj:HPOKI898_01260.
- L-Malate <-> H2O + Fumarate in the cytosol. Fumarate Hydratase (EC 4.2.1.2), encoded by hpyb:HPOKI102_07010.
- H2O + Acetyl-CoA + Oxaloacetate -> CoA + H+ + Citrate in the cytosol. Citrate Synthase (EC 2.3.3.1, 2.3.3.16, 2.3.3.3), encoded by hpyf:HPOKI422_00165.
- Citrate <-> H2O + cis-Aconitate in the cytosol. Aconitate Hydratase (EC 4.2.1.3, 4.2.1.4), encoded by hpyf:HPOKI422_03120.
- cis-Aconitate + H2O <-> Isocitrate in the cytosol. Aconitate Hydratase, Cytoplasmic, Putative / Citrate Hydro-Lyase/Aconitase, Putative (EC 4.2.1.3), encoded by hpyf:HPOKI422_03120.
- Isocitrate + NADP <-> NADPH + H+ + Oxalosuccinate in the cytosol. Isocitrate:Nadp+ Oxidoreductase (EC 1.1.1.42), encoded by hpyf:HPOKI422_00170.
- Oxalosuccinate + H+ -> CO2 + 2-Oxoglutarate in the cytosol. IDH (ambiguous) (EC 1.1.1.42, 4.1.1.-), encoded by hpyf:HPOKI422_00170.

Subsystem: Citrate cycle (TCA cycle)